Lactobacillus gasseri ATCC 33323 (Tjmoutinho/Lactobacillus): genome-scale metabolic model of Lactobacillus gasseri ATCC 33323 = JCM 1131
File 324831.13.xml in the GitHub repository Tjmoutinho/Lactobacillus.

The model has 881 reactions, 956 metabolites and 397 genes. Metabolites by compartment: cytosol 864, extracellular 92.
The model file names no subsystems; reactions are grouped by the subsystem or pathway that their identifiers have in BiGG, VMH, KEGG or MetaCyc, so a group may be only a fragment of its pathway.

Subsystems (reactions, genes):
- Reactions with no subsystem: 245, 174
- Transport: 95, 62
- Exchange and demand reactions: 93, 0
- Purine metabolism: 42, 26
- Pyrimidine metabolism: 41, 32
- Glycolysis / Gluconeogenesis: 17, 26
- Galactose metabolism: 17, 18
- Porphyrin and chlorophyll metabolism: 15, 1
- Amino sugar and nucleotide sugar metabolism: 14, 12
- Pentose phosphate pathway: 12, 13
- Glycine, serine and threonine metabolism: 11, 9
- Starch and sucrose metabolism: 10, 9
- Nicotinate and nicotinamide metabolism: 10, 8
- Pantothenate and CoA biosynthesis: 9, 4
- Alanine, aspartate and glutamate metabolism: 9, 8
- Terpenoid backbone biosynthesis: 9, 8
- Glycerophospholipid metabolism: 8, 7
- One carbon pool by folate: 8, 5
- Peptidoglycan biosynthesis: 7, 4
- Pentose and glucuronate interconversions: 7, 7
- Naphthalene degradation: 7, 2
- Ubiquinone and other terpenoid-quinone biosynthesis: 7, 1
- Propanoate metabolism: 6, 9
- Primary bile acid biosynthesis: 6, 2
- Vitamin B6 metabolism: 6, 4
- Arginine and proline metabolism: 6, 3
- Pyruvate metabolism: 6, 8
- Fatty acid elongation: 6, 1
- Fructose and mannose metabolism: 6, 7
- Anthocyanin biosynthesis: 6, 1
- Thiamine metabolism: 6, 5
- Streptomycin biosynthesis: 5, 6
- Tryptophan metabolism: 5, 2
- Cysteine and methionine metabolism: 4, 6
- Atrazine degradation: 4, 3
- Retinol metabolism: 4, 2
- Histidine metabolism: 4, 4
- Tyrosine metabolism: 4, 3
- Geraniol degradation: 3, 1
- Glyoxylate and dicarboxylate metabolism: 3, 3
- Riboflavin metabolism: 3, 2
- Lysine biosynthesis: 3, 0
- Drug metabolism - cytochrome P450: 3, 1
- Glutathione metabolism: 3, 3
- Valine, leucine and isoleucine degradation: 3, 1
- D-Glutamine and D-glutamate metabolism: 3, 2
- Limonene and pinene degradation: 2, 1
- Methane metabolism: 2, 4
- Citrate cycle (TCA cycle): 2, 2
- Ascorbate and aldarate metabolism: 2, 2
- Taurine and hypotaurine metabolism: 2, 3
- Phenylalanine metabolism: 2, 2
- Fatty Acid Degradation: 2, 2
- Steroid biosynthesis: 2, 1
- Sphingolipid metabolism: 2, 2
- Carbon fixation in photosynthetic organisms: 2, 2
- Ether lipid metabolism: 2, 1
- Polycyclic aromatic hydrocarbon degradation: 2, 1
- Chloroalkane and chloroalkene degradation: 2, 1
- D-Alanine metabolism: 2, 2
- Carotenoid biosynthesis: 2, 2
- Benzoate degradation: 2, 1
- C5-Branched dibasic acid metabolism: 2, 2
- Folate biosynthesis: 2, 1
- glycine betaine biosynthesis IV (from glycine): 2, 0
- superpathway of chorismate metabolism: 2, 0
- S-adenosyl-L-methionine cycle I: 1, 1
- (aminomethyl)phosphonate degradation: 1, 1
- beta-Alanine metabolism: 1, 1
- Phosphonate and phosphinate metabolism: 1, 1
- pyruvate fermentation to opines: 1, 1
- L-proline biosynthesis II (from arginine): 1, 2
- poly(ribitol phosphate) wall teichoic acid biosynthesis I (B. subtilis): 1, 1
- fructan biosynthesis: 1, 1
- glycerol degradation I: 1, 1
- citrate lyase activation: 1, 1
- Inositol phosphate metabolism: 1, 1
- Clavulanic acid biosynthesis: 1, 1
- Synthesis and degradation of ketone bodies: 1, 1
- succinoglycan biosynthesis: 1, 1
- Lysine degradation: 1, 0
- Flavone and flavonol biosynthesis: 1, 1
- Butanoate metabolism: 1, 1
- rubber biosynthesis: 1, 1
- Nitrogen metabolism: 1, 1
- sophoraflavanone G biosynthesis: 1, 1
- heterolactic fermentation: 1, 1
- ATP biosynthesis: 1, 4
- Lipopolysaccharide biosynthesis: 1, 1
- superpathway of methylglyoxal degradation: 1, 1
- aerobic respiration I (cytochrome c): 1, 1
- dibenzothiophene desulfurization: 1, 1
- Cyanoamino acid metabolism: 1, 1
- Metabolism of xenobiotics by cytochrome P450: 1, 1
- Glycosphingolipid biosynthesis - ganglio series: 1, 1
- L-lysine biosynthesis V: 1, 1
- Glycerolipid metabolism: 1, 1
- Drug metabolism - other enzymes: 1, 1
- sedoheptulose bisphosphate bypass: 1, 3
- pentose phosphate pathway (oxidative branch) I: 1, 1
- superpathway of pentose and pentitol degradation: 1, 2
- Fatty acid biosynthesis: 1, 0
- enterobacterial common antigen biosynthesis: 1, 0
- L-leucine degradation I: 1, 0
- L-isoleucine degradation I: 1, 0
- heptadecane biosynthesis: 1, 0

Biomass reaction GramPositiveBiomass auto biomass: 41.2914 ATP + 0.00793966 NAD + 0.00793966 NADP + 0.00793966 CoA + 0.00793966 FAD + 0.00793966 Pyridoxal phosphate + 0.00793966 S-Adenosyl-L-methionine + 0.261005 L-Glutamate + 0.00793966 Heme + 0.00793966 Mn2+ + 0.409331 Glycine + 0.00793966 Zn2+ + 0.267561 L-Alanine + 0.0424026 GTP + 0.323695 L-Lysine + 0.148326 L-Aspartate + 0.00793966 GSH + 0.00793966 Sulfate + 0.193398 L-Arginine + 0.0261242 CTP + 0.261005 L-Glutamine + 0.216753 L-Serine + 0.00793966 TPP + 0.00793966 Cu2+ + 0.113498 L-Methionine + 0.0282247 UTP + 0.00793966 Ca2+ + 0.0544956 L-Tryptophan + 0.176189 L-Phenylalanine + 41.257 H+ + 0.11104 L-Tyrosine + 0.056954 L-Cysteine + 0.00793966 Tetrahydrofolate + 0.00793966 Cl- + 0.34746 L-Leucine + 0.0173897 dATP + 0.00793966 Putrescine + 0.0819482 L-Histidine + 0.161028 L-Proline + 0.148326 L-Asparagine + 0.00793966 Co2+ + 0.307716 L-Valine + 0.186842 L-Threonine + 0.00793966 Calomide + 0.00793966 10-Formyltetrahydrofolate + 0.00793966 K+ + 0.00793966 Riboflavin + 0.00948775 dGTP + 0.00793966 Mg + 0.00793966 Spermidine + 0.270429 L-Isoleucine + 0.00793966 5-Methyltetrahydrofolate + 0.00948775 dCTP + 0.0173897 TTP + 0.00793966 Siroheme + 0.00180606 Bactoprenyl diphosphate + 0.00793966 Fe2+ + 0.00793966 fe3 + 0.00180606 tcam + 0.00793966 ACP + 0.00793966 2-Demethylmenaquinone 8 + 0.00793966 Menaquinone 8 + 0.00858713 phosphatidylethanolamine dioctadecanoyl + 0.00858713 Phosphatidylglycerol dioctadecanoyl + 0.00793966 Ubiquinone-8 + 0.00180606 Peptidoglycan polymer (n subunits) + 0.00180606 glycerol teichoic acid (n=45), linked, unsubstituted + 0.00180606 glycerol teichoic acid (n=45), linked, D-ala substituted + 0.00180606 glycerol teichoic acid (n=45), linked, glucose substituted + 0.00858713 Diisoheptadecanoylphosphatidylethanolamine + 0.00858713 Dianteisoheptadecanoylphosphatidylethanolamine + 0.00858713 Diisoheptadecanoylphosphatidylglycerol + 0.00858713 Dianteisoheptadecanoylphosphatidylglycerol + 0.00180606 Stearoyllipoteichoic acid (n=24), linked, unsubstituted + 0.00180606 Isoheptadecanoyllipoteichoic acid (n=24), linked, unsubstituted + 0.00180606 Anteisoheptadecanoyllipoteichoic acid (n=24), linked, unsubstituted + 0.00180606 Stearoyllipoteichoic acid (n=24), linked, glucose substituted + 0.00180606 Isoheptadecanoyllipoteichoic acid (n=24), linked, glucose substituted + 0.00180606 Anteisoheptadecanoyllipoteichoic acid (n=24), linked, glucose substituted + 0.00180606 Stearoyllipoteichoic acid (n=24), linked, N-acetyl-D-glucosamine + 0.00180606 Isoheptadecanoyllipoteichoic acid (n=24), linked, N-acetyl-D-glucosamine + 0.00180606 Anteisoheptadecanoyllipoteichoic acid (n=24), linked, N-acetyl-D-glucosamine + 0.00180606 Stearoyllipoteichoic acid (n=24), linked, D-alanine substituted + 0.00180606 Isoheptadecanoyllipoteichoic acid (n=24), linked, D-alanine substituted + 0.00180606 Anteisoheptadecanoyllipoteichoic acid (n=24), linked, D-alanine substituted + 0.00858713 Stearoylcardiolipin (B. subtilis) + 0.00858713 Isoheptadecanoylcardiolipin (B. subtilis) + 0.00858713 Anteisoheptadecanoylcardiolipin (B. subtilis) + Protein biosynthesis + DNA replication + RNA transcription => 45.354 H2O + 41.257 ADP + 41.2491 Phosphate + 0.184901 PPi + 0.00793966 Dimethylbenzimidazole + 0.00793966 Cobinamide + Biomass + 0.00793966 apo-ACP + 0.00722423 Peptidoglycan polymer (n-1 subunits)